# Carbon metabolism - Microbacterium pratiae 2P06AB
KEGG pathway mpra01200
Organism: Microbacterium pratiae 2P06AB
The steps and any description are KEGG's general ones. This genome's genes are matched to them by orthology.
Only part of this genome's gene assignments is listed here.
Class: Pathway map

Glycine cleavage system (module M00621, partly present)
1. Glycine + Lipoylprotein => [Protein]-S8-aminomethyldihydrolipoyllysine + CO2. Reaction R03425.
2. [Protein]-S8-aminomethyldihydrolipoyllysine + Tetrahydrofolate <=> Dihydrolipoylprotein + 5,10-Methylenetetrahydrofolate + Ammonia (R04125, EC 2.1.2.10). Catalysed by glycine cleavage system T protein (aminomethyltransferase): gcvT (AA0Y20_11725).
3. Dihydrolipoylprotein => Lipoylprotein. Dihydrolipoylprotein + NAD+ <=> Lipoylprotein + NADH + H+ (R03815, EC 1.8.1.4). Catalysed by dihydrolipoyl dehydrogenase: lpdA (AA0Y20_08570), lpdA (AA0Y20_09335).
4. From the substrate of step 2: Glycine + Tetrahydrofolate => Ammonia + 5,10-Methylenetetrahydrofolate. Glycine + Tetrahydrofolate + NAD+ <=> 5,10-Methylenetetrahydrofolate + Ammonia + CO2 + NADH + H+ (R01221, EC 1.4.1.27). Catalysed by dihydrolipoyl dehydrogenase: lpdA; glycine cleavage system T protein (aminomethyltransferase): gcvT.

Pentose phosphate pathway, oxidative phase, glucose-6P => ribulose-5P (module M00006, partly present)
1. beta-D-Glucose 6-phosphate => D-Glucono-1,5-lactone 6-phosphate. Reaction R02736 or R10907.
2. D-Glucono-1,5-lactone 6-phosphate => 6-Phospho-D-gluconate. Reaction R02035.
3. 6-Phospho-D-gluconate => D-Ribulose 5-phosphate. 6-Phospho-D-gluconate + NADP+ <=> D-Ribulose 5-phosphate + CO2 + NADPH + H+ (R01528, EC 1.1.1.44). Catalysed by 6-phosphogluconate dehydrogenase: gndA (AA0Y20_12310). Alternatively: 6-Phospho-D-gluconate + NAD+ <=> D-Ribulose 5-phosphate + CO2 + NADH + H+ (R10221, EC 1.1.1.343). Catalysed by 6-phosphogluconate dehydrogenase: gndA.

Further reactions
  Succinate <=> Succinyl-CoA. ATP + Succinate + CoA <=> ADP + Orthophosphate + Succinyl-CoA (R00405, EC 6.2.1.5). Catalysed by succinyl-CoA synthetase alpha subunit: sucD (AA0Y20_15840); succinyl-CoA synthetase beta subunit: sucC (AA0Y20_15845).
  Phosphoenolpyruvate => Pyruvate. ATP + Pyruvate <=> ADP + Phosphoenolpyruvate (R00200, EC 2.7.1.40). Catalysed by pyruvate kinase: pyk (AA0Y20_11330).
  Pyruvate => Acetyl-CoA. Pyruvate + CoA + NAD+ <=> Acetyl-CoA + CO2 + NADH + H+ (R00209, EC 1.2.1.104). Catalysed by dihydrolipoyl dehydrogenase: lpdA.
  2-Oxoglutarate => Succinyl-CoA. 2-Oxoglutarate + CoA + NAD+ <=> Succinyl-CoA + CO2 + NADH + H+ (R08549, EC 1.2.1.105). Catalysed by dihydrolipoyl dehydrogenase: lpdA.
  L-Serine => Ammonia + Pyruvate. L-Serine <=> Pyruvate + Ammonia (R00220, EC 4.3.1.19). Catalysed by threonine dehydratase: ilvA (AA0Y20_11930).

Other genes on the map
  prpB (AA0Y20_05185): methylisocitrate lyase [K03417; EC 4.1.3.30]
